Lactobacillus fermentum MTCC 8711 (Tjmoutinho/Lactobacillus): Drug metabolism - cytochrome P450
Organism: Limosilactobacillus fermentum MTCC 8711
3 reactions and 9 genes.
The model file names no subsystems; reactions are grouped by the subsystem or pathway that their identifiers have in BiGG, VMH, KEGG or MetaCyc, so a group may be only a fragment of its pathway.

- NAD + 4-Hydroxy-5-phenyltetrahydro-1,3-oxazin-2-one <=> NADH + H+ + 5-Phenyl-1,3-oxazinane-2,4-dione in the cytosol. 4-hydroxy-5-phenyltetrahydro-1,3-oxazin-2-one:NAD+ oxidoreductase (EC 1.1.1.1), encoded by 1366052_._3_._peg_._1503 or 1366052_._3_._peg_._1504 or 1366052_._3_._peg_._2484 or 1366052_._3_._peg_._2570 or 1366052_._3_._peg_._3030 or 1366052_._3_._peg_._3031 or 1366052_._3_._peg_._3032 or 1366052_._3_._peg_._596 or 1366052_._3_._peg_._747.
- NADH + H+ + Aldophosphamide <=> NAD + Alcophosphamide in the cytosol. alcophosphamide:NAD+ oxidoreductase (EC 1.1.1.1), encoded by 1366052_._3_._peg_._1503 or 1366052_._3_._peg_._1504 or 1366052_._3_._peg_._2484 or 1366052_._3_._peg_._2570 or 1366052_._3_._peg_._3030 or 1366052_._3_._peg_._3031 or 1366052_._3_._peg_._3032 or 1366052_._3_._peg_._596 or 1366052_._3_._peg_._747.
- NAD + 2-Phenyl-1,3-propanediol monocarbamate <=> NADH + H+ + 3-Carbamoyl-2-phenylpropionaldehyde in the cytosol. 2-phenyl-1,3-propanediol monocarbamate:NAD+ oxidoreductase (EC 1.1.1.1), encoded by 1366052_._3_._peg_._1503 or 1366052_._3_._peg_._1504 or 1366052_._3_._peg_._2484 or 1366052_._3_._peg_._2570 or 1366052_._3_._peg_._3030 or 1366052_._3_._peg_._3031 or 1366052_._3_._peg_._3032 or 1366052_._3_._peg_._596 or 1366052_._3_._peg_._747.